Peptide metabolism in Sarcina nov ERR2221284
Subsystem of AGORA2 Sarcina nov ERR2221284, a genome-scale metabolic model of Sarcina nov ERR2221284, version 2.01. It holds 18 reactions and 6 genes.

reaction | equation | compartment | EC | gene rule | PMID
ALAASP1c: Hydrolysis of L-alanyl-L-aspartate | L-alanyl-L-aspartate + H2O <-> L-alanine + L-aspartate | cytosol | 3.4.11.23 | (ERR2221284.contigs.RAST.CDS.1970 or ERR2221284.contigs.RAST.CDS.1435) or ERR2221284.contigs.RAST.CDS.1838 or ERR2221284.contigs.RAST.CDS.1290 or ERR2221284.contigs.RAST.CDS.2908 or ERR2221284.contigs.RAST.CDS.1995 | -
ALAGLN1c: Hydrolysis of L-alanyl-L-glutamine | L-alanyl-L-glutamine + H2O <-> L-alanine + L-glutamine | cytosol | 3.4.11.23 | (ERR2221284.contigs.RAST.CDS.1435 or ERR2221284.contigs.RAST.CDS.1970) or ERR2221284.contigs.RAST.CDS.1838 or ERR2221284.contigs.RAST.CDS.1290 or ERR2221284.contigs.RAST.CDS.2908 or ERR2221284.contigs.RAST.CDS.1995 | -
ALAGLU1c: Hydrolysis of L-alanyl-L-glutamate | L-alanyl-L-glutamate + H2O <-> L-alanine + L-glutamate | cytosol | 3.4.11.23 | (ERR2221284.contigs.RAST.CDS.1435 or ERR2221284.contigs.RAST.CDS.1970) or ERR2221284.contigs.RAST.CDS.1838 or ERR2221284.contigs.RAST.CDS.1290 or ERR2221284.contigs.RAST.CDS.2908 or ERR2221284.contigs.RAST.CDS.1995 | -
ALAGLY1c: Hydrolysis of L-alanylglycine | L-alanylglycine + H2O <-> L-alanine + Glycine | cytosol | 3.4.11.23 | (ERR2221284.contigs.RAST.CDS.1435 or ERR2221284.contigs.RAST.CDS.1970) or ERR2221284.contigs.RAST.CDS.1838 or ERR2221284.contigs.RAST.CDS.1290 or ERR2221284.contigs.RAST.CDS.2908 or ERR2221284.contigs.RAST.CDS.1995 | -
ALAHIS1c: Hydrolysis of L-alanyl-L-histidine | L-alanyl-L-histidine + H2O <-> L-alanine + L-histidine | cytosol | 3.4.11.23 | (ERR2221284.contigs.RAST.CDS.1970 or ERR2221284.contigs.RAST.CDS.1435) or ERR2221284.contigs.RAST.CDS.1838 or ERR2221284.contigs.RAST.CDS.1290 or ERR2221284.contigs.RAST.CDS.2908 or ERR2221284.contigs.RAST.CDS.1995 | -
ALALEU1c: Hydrolysis of L-alanyl-L-leucine | L-alanyl-L-leucine + H2O <-> L-alanine + L-leucine | cytosol | 3.4.11.23 | (ERR2221284.contigs.RAST.CDS.1435 or ERR2221284.contigs.RAST.CDS.1970) or ERR2221284.contigs.RAST.CDS.1838 or ERR2221284.contigs.RAST.CDS.1290 or ERR2221284.contigs.RAST.CDS.2908 or ERR2221284.contigs.RAST.CDS.1995 | -
ALATHR1c: Hydrolysis of L-alanyl-L-threonine | L-alanyl-L-threonine + H2O <-> L-alanine + L-threonine | cytosol | 3.4.11.23 | (ERR2221284.contigs.RAST.CDS.1970 or ERR2221284.contigs.RAST.CDS.1435) or ERR2221284.contigs.RAST.CDS.1838 or ERR2221284.contigs.RAST.CDS.1290 or ERR2221284.contigs.RAST.CDS.2908 or ERR2221284.contigs.RAST.CDS.1995 | -
METALA1c: Hydrolysis of L-methionyl-L-alanine | H2O + L-methionyl-L-alanine <-> L-alanine + L-methionine | cytosol | 3.4.11.23 | (ERR2221284.contigs.RAST.CDS.1970 or ERR2221284.contigs.RAST.CDS.1435) or ERR2221284.contigs.RAST.CDS.1838 or ERR2221284.contigs.RAST.CDS.1290 or ERR2221284.contigs.RAST.CDS.2908 or ERR2221284.contigs.RAST.CDS.1995 | -
GLYMET1c: Hydrolysis of Glycyl-L-methionine | Glycyl-L-methionine + H2O <-> Glycine + L-methionine | cytosol | 3.4.11.23 | (ERR2221284.contigs.RAST.CDS.1970 or ERR2221284.contigs.RAST.CDS.1435) or ERR2221284.contigs.RAST.CDS.1838 or ERR2221284.contigs.RAST.CDS.1290 or ERR2221284.contigs.RAST.CDS.2908 or ERR2221284.contigs.RAST.CDS.1995 | -
GLYASN1c: Hydrolysis of Glycyl-L-asparagine | Glycyl-L-asparagine + H2O <-> L-asparagine + Glycine | cytosol | 3.4.11.23 | (ERR2221284.contigs.RAST.CDS.1970 or ERR2221284.contigs.RAST.CDS.1435) or ERR2221284.contigs.RAST.CDS.1838 or ERR2221284.contigs.RAST.CDS.1290 or ERR2221284.contigs.RAST.CDS.2908 or ERR2221284.contigs.RAST.CDS.1995 | -
GLYASP1c: Hydrolysis of Glycyl-L-aspartate | Glycyl-L-aspartate + H2O <-> L-aspartate + Glycine | cytosol | 3.4.11.23 | (ERR2221284.contigs.RAST.CDS.1435 or ERR2221284.contigs.RAST.CDS.1970) or ERR2221284.contigs.RAST.CDS.1838 or ERR2221284.contigs.RAST.CDS.1290 or ERR2221284.contigs.RAST.CDS.2908 or ERR2221284.contigs.RAST.CDS.1995 | -
GLYGLN1c: Hydrolysis of Glycyl-L-glutamine | Glycyl-L-glutamine + H2O <-> L-glutamine + Glycine | cytosol | 3.4.11.23 | (ERR2221284.contigs.RAST.CDS.1435 or ERR2221284.contigs.RAST.CDS.1970) or ERR2221284.contigs.RAST.CDS.1838 or ERR2221284.contigs.RAST.CDS.1290 or ERR2221284.contigs.RAST.CDS.2908 or ERR2221284.contigs.RAST.CDS.1995 | -
GLYGLU1c: Hydrolysis of Glycyl-L-glutamate | Glycyl-L-glutamate + H2O <-> L-glutamate + Glycine | cytosol | 3.4.11.23 | (ERR2221284.contigs.RAST.CDS.1970 or ERR2221284.contigs.RAST.CDS.1435) or ERR2221284.contigs.RAST.CDS.1838 or ERR2221284.contigs.RAST.CDS.1290 or ERR2221284.contigs.RAST.CDS.2908 or ERR2221284.contigs.RAST.CDS.1995 | -
GLYLEUHYDROc: Hydrolysis of Glycylleucine | Glycylleucine + H2O <-> Glycine + L-leucine | cytosol | 3.4.11.2 | (ERR2221284.contigs.RAST.CDS.1435 or ERR2221284.contigs.RAST.CDS.1970) or ERR2221284.contigs.RAST.CDS.1838 or ERR2221284.contigs.RAST.CDS.1290 or ERR2221284.contigs.RAST.CDS.2908 or ERR2221284.contigs.RAST.CDS.1995 | -
GLYPHEHYc: Hydrolysis of Glycylphenylalanine | Glycylphenylalanine + H2O <-> Glycine + L-phenylalanine | cytosol | 3.4.11.2 | (ERR2221284.contigs.RAST.CDS.1435 or ERR2221284.contigs.RAST.CDS.1970) or ERR2221284.contigs.RAST.CDS.1838 or ERR2221284.contigs.RAST.CDS.1290 or ERR2221284.contigs.RAST.CDS.2908 or ERR2221284.contigs.RAST.CDS.1995 | -
GLYPROPRO1c: Hydrolysis of Prolylglycine | Glycylproline + H2O <-> Glycine + L-proline | cytosol | 3.4.13.18 | (ERR2221284.contigs.RAST.CDS.1970 or ERR2221284.contigs.RAST.CDS.1435) or ERR2221284.contigs.RAST.CDS.1838 or ERR2221284.contigs.RAST.CDS.1290 or ERR2221284.contigs.RAST.CDS.2908 or ERR2221284.contigs.RAST.CDS.1995 | -
GLYTYR1c: Hydrolysis of Glycyl-L-tyrosine | Glycyl-L-tyrosine + H2O <-> Glycine + L-tyrosine | cytosol | 3.4.11.23 | (ERR2221284.contigs.RAST.CDS.1435 or ERR2221284.contigs.RAST.CDS.1970) or ERR2221284.contigs.RAST.CDS.1838 or ERR2221284.contigs.RAST.CDS.1290 or ERR2221284.contigs.RAST.CDS.2908 or ERR2221284.contigs.RAST.CDS.1995 | -
AMPTASEGC: Gly-Cys aminopeptidase | Gly-Cys + H2O -> L-cysteine + Glycine | cytosol | - | (ERR2221284.contigs.RAST.CDS.1970 or ERR2221284.contigs.RAST.CDS.1435) or ERR2221284.contigs.RAST.CDS.1838 or ERR2221284.contigs.RAST.CDS.1290 or ERR2221284.contigs.RAST.CDS.2908 or ERR2221284.contigs.RAST.CDS.1995 | -

Genes: ERR2221284.contigs.RAST.CDS.1970, ERR2221284.contigs.RAST.CDS.1435, ERR2221284.contigs.RAST.CDS.1838, ERR2221284.contigs.RAST.CDS.1290, ERR2221284.contigs.RAST.CDS.2908, ERR2221284.contigs.RAST.CDS.1995